Liao2011 - Genome-scale metabolic reconstruction of Klebsiella pneumoniae (iYL1228) (BioModels BIOMD0000001094): Transport reactions (part 2 of 6)
Organism: Klebsiella pneumoniae
657 reactions and 358 genes.

97. L-arabinose transport via diffusion (extracellular to periplasm) (ARBtex)
   L-Arabinose [extracellular] ⇌ L-Arabinose [periplasm]
   Genes: KPN_00282 or KPN_02636 or KPN_02430 or KPN_00956 or KPN_01445

98. L-arabinose transport via proton symport (periplasm) (ARBt2rpp)
   L-Arabinose [periplasm] + H+ [periplasm] ⇌ L-Arabinose [cytoplasm] + H+ [cytoplasm]
   Genes: KPN_03264

99. L-arabinose transport via proton antiport (periplasm) (ARBt3ipp)
   L-Arabinose [cytoplasm] + H+ [periplasm] → L-Arabinose [periplasm] + H+ [cytoplasm]
   Genes: KPN_01628

100. L-arginine transport via diffusion (extracellular to periplasm) (ARGtex)
   L-Arginine [extracellular] ⇌ L-Arginine [periplasm]
   Genes: KPN_00282 or KPN_02636 or KPN_02430 or KPN_00956 or KPN_01445

101. arginine/ornithine antiporter (periplasm) (ARGORNt7pp)
   L-Arginine [periplasm] + Ornithine [cytoplasm] ⇌ L-Arginine [cytoplasm] + Ornithine [periplasm]
   Genes: KPN_01524

102. L-arginine transport out via proton antiport (cytoplasm to periplasm) (ARGt3pp)
   L-Arginine [cytoplasm] + H+ [periplasm] → L-Arginine [periplasm] + H+ [cytoplasm]
   Genes: KPN_03352

103. L-arginine transport via ABC system (periplasm) (ARGabcpp), EC 3.6.3.21
   L-Arginine [periplasm] + ATP [cytoplasm] + H2O [cytoplasm] → ADP [cytoplasm] + L-Arginine [cytoplasm] + H+ [cytoplasm] + Phosphate [cytoplasm]
   Genes: (KPN_02700 and KPN_02698 and KPN_02697 and KPN_02696) or (KPN_00897 and KPN_00893 and KPN_00896 and KPN_00894 and KPN_00895)

104. ornithine transport via ABC system (periplasm) (ORNabcpp), EC 3.6.3.21
   ATP [cytoplasm] + H2O [cytoplasm] + Ornithine [periplasm] → ADP [cytoplasm] + H+ [cytoplasm] + Ornithine [cytoplasm] + Phosphate [cytoplasm]
   Genes: KPN_02700 and KPN_02698 and KPN_02697 and KPN_02696

105. ornithine transport via diffusion (extracellular to periplasm) (ORNtex)
   Ornithine [extracellular] ⇌ Ornithine [periplasm]
   Genes: KPN_00282 or KPN_02636 or KPN_02430 or KPN_00956 or KPN_01445

106. L-ascorbate transport via diffusion (extracellular to periplasm) (ASCBtex)
   L-Ascorbate [extracellular] ⇌ L-Ascorbate [periplasm]
   Genes: KPN_00282 or KPN_02636 or KPN_02430 or KPN_00956 or KPN_01445

107. L-ascorbate transport via PEP:Pyr PTS (periplasm) (ASCBptspp)
   L-Ascorbate [periplasm] + Phosphoenolpyruvate [cytoplasm] → L-ascorbate-6-phosphate [cytoplasm] + Pyruvate [cytoplasm]
   Genes: KPN_04588 and KPN_04586 and KPN_04587 and KPN_02763 and KPN_02762

108. L-asparagine transport via diffusion (extracellular to periplasm) (ASNtex)
   L-Asparagine [extracellular] ⇌ L-Asparagine [periplasm]
   Genes: KPN_00282 or KPN_02636 or KPN_02430 or KPN_00956 or KPN_01445

109. L-asparagine reversible transport via proton symport (periplasm) (ASNt2rpp)
   L-Asparagine [periplasm] + H+ [periplasm] ⇌ L-Asparagine [cytoplasm] + H+ [cytoplasm]
   Genes: KPN_01906

110. arsenite efflux via ATP hydrolysis (periplasm) (ASO3t8pp), EC 3.6.3.16
   arsenite [cytoplasm] + ATP [cytoplasm] + H2O [cytoplasm] → ADP [cytoplasm] + arsenite [periplasm] + H+ [cytoplasm] + Phosphate [cytoplasm]
   Genes: KPN_03304

111. arsenite transport via diffusion (extracellular to periplasm) (ASO3tex)
   arsenite [extracellular] ⇌ arsenite [periplasm]
   Genes: KPN_00282 or KPN_02636 or KPN_02430 or KPN_00956 or KPN_01445

112. L-aspartate transport via diffusion (extracellular to periplasm) (ASPtex)
   L-Aspartate [extracellular] ⇌ L-Aspartate [periplasm]
   Genes: KPN_00282 or KPN_02636 or KPN_02430 or KPN_00956 or KPN_01445

113. L-aspartate transport via ABC system (periplasm) (ASPabcpp), EC 3.6.3.21
   L-Aspartate [periplasm] + ATP [cytoplasm] + H2O [cytoplasm] → ADP [cytoplasm] + L-Aspartate [cytoplasm] + H+ [cytoplasm] + Phosphate [cytoplasm]
   Genes: KPN_00678 and KPN_00680 and KPN_00679 and KPN_00681

114. Aspartate transport via proton symport (2 H) (periplasm) (ASPt2_2pp)
   L-Aspartate [periplasm] + 2 H+ [periplasm] → L-Aspartate [cytoplasm] + 2 H+ [cytoplasm]
   Genes: KPN_03878

115. L-asparate transport via proton symport (3 H) (periplasm) (ASPt2_3pp)
   L-Aspartate [periplasm] + 3 H+ [periplasm] → L-Aspartate [cytoplasm] + 3 H+ [cytoplasm]
   Genes: KPN_04528 or KPN_04367

116. L-aspartate transport in via proton symport (periplasm) (ASPt2pp)
   L-Aspartate [periplasm] + H+ [periplasm] → L-Aspartate [cytoplasm] + H+ [cytoplasm]
   Genes: KPN_04480

117. ATP synthase (four protons for one ATP) (periplasm) (ATPS4rpp), EC 3.6.3.14
   ADP [cytoplasm] + 4 H+ [periplasm] + Phosphate [cytoplasm] ⇌ ATP [cytoplasm] + H2O [cytoplasm] + 3 H+ [cytoplasm]
   Genes: (KPN_04141 and KPN_04137 and KPN_04144 and KPN_04139 and KPN_04143 and KPN_04138 and KPN_04142 and KPN_04140 and KPN_04136) or (KPN_04141 and KPN_04137 and KPN_04139 and KPN_04143 and KPN_04138 and KPN_04142 and KPN_04140 and KPN_04136)

118. beta-alanine transport via diffusion (extracellular to periplasm) (BALAtex)
   beta-Alanine [extracellular] ⇌ beta-Alanine [periplasm]
   Genes: KPN_00282 or KPN_02636 or KPN_02430 or KPN_00956 or KPN_01445

119. beta-alanine transport in via proton symport (periplasm) (BALAt2pp)
   beta-Alanine [periplasm] + H+ [periplasm] → beta-Alanine [cytoplasm] + H+ [cytoplasm]
   Genes: KPN_04601

120. (R,R)-butanediol transport (BTDt_RR)
   (R,R)-2,3-Butanediol [cytoplasm] ⇌ (R,R)-2,3-Butanediol [extracellular]

121. butanesulfonate transport via diffusion (extracellular to periplasm) (BUTSO3tex)
   butanesulfonate [extracellular] ⇌ butanesulfonate [periplasm]
   Genes: KPN_00282 or KPN_02636 or KPN_02430 or KPN_00956 or KPN_01445

122. butanesulfonate transport via ABC system (periplasm) (BUTSO3abcpp)
   ATP [cytoplasm] + butanesulfonate [periplasm] + H2O [cytoplasm] → ADP [cytoplasm] + butanesulfonate [cytoplasm] + H+ [cytoplasm] + Phosphate [cytoplasm]
   Genes: (KPN_00972 and KPN_00970 and KPN_00969) or (KPN_00311 and KPN_00312 and KPN_00313)

123. Butyrate transport via diffusion (extracellular to periplasm) (BUTtex)
   Butyrate (n-C4:0) [extracellular] ⇌ Butyrate (n-C4:0) [periplasm]
   Genes: KPN_00282 or KPN_02636 or KPN_02430 or KPN_00956 or KPN_01445

124. benzoate transport (diffusion) (BZt)
   Benzoate [extracellular] ⇌ Benzoate [cytoplasm]
   Genes: KPN_SPONT

125. calcium (Ca+2) transport out via proton antiport (periplasm) (CA2t3pp)
   Calcium [cytoplasm] + H+ [periplasm] → Calcium [periplasm] + H+ [cytoplasm]
   Genes: KPN_02229

126. calcium (Ca+2) transport via diffusion (extracellular to periplasm) (CA2tex), EC 3.6.3.8
   Calcium [extracellular] ⇌ Calcium [periplasm]
   Genes: KPN_00282 or KPN_02636 or KPN_02430 or KPN_00956 or KPN_01445

127. calcium / sodium antiporter (1:1) (CAt6pp)
   Calcium [cytoplasm] + Sodium [periplasm] ⇌ Calcium [periplasm] + Sodium [cytoplasm]
   Genes: KPN_03606

128. Cobinamide transport via ton system (extermal) (CBItonex)
   Cobinamide [extracellular] + H+ [periplasm] → Cobinamide [periplasm] + H+ [cytoplasm]
   Genes: KPN_04255 and KPN_03426 and KPN_02186 and KPN_03425

129. Cobinamide transport via ABC system (uptake, periplasm) (CBIuabcpp), EC 3.6.3.33
   ATP [cytoplasm] + Cobinamide [periplasm] + H2O [cytoplasm] → ADP [cytoplasm] + Cobinamide [cytoplasm] + H+ [cytoplasm] + Phosphate [cytoplasm]
   Genes: KPN_00173 and KPN_02169 and KPN_02166

130. Cob(1)alamin transport via ton system (extermal) (CBL1tonex)
   Cob(I)alamin [extracellular] + H+ [periplasm] → Cob(I)alamin [periplasm] + H+ [cytoplasm]
   Genes: KPN_04255 and KPN_03426 and KPN_02186 and KPN_03425

131. Cob(1)alamin transport via ABC system (periplasm) (CBL1abcpp), EC 3.6.3.33
   ATP [cytoplasm] + Cob(I)alamin [periplasm] + H2O [cytoplasm] → ADP [cytoplasm] + Cob(I)alamin [cytoplasm] + H+ [cytoplasm] + Phosphate [cytoplasm]
   Genes: KPN_00173 and KPN_02169 and KPN_02166

132. cadmium (Cd+2) transport via diffusion (extracellular to periplasm) (CD2tex)
   Cadmium [extracellular] ⇌ Cadmium [periplasm]
   Genes: KPN_00282 or KPN_02636 or KPN_02430 or KPN_00956 or KPN_01445

133. cadmium (+2) transport in via permease (no H+) (CD2tpp)
   Cadmium [periplasm] → Cadmium [cytoplasm]
   Genes: KPN_03453

134. Cadmium (Cd+2) ABC transporter (periplasm) (CD2abcpp), EC 3.6.3.3, 3.6.3.46
   ATP [cytoplasm] + Cadmium [cytoplasm] + H2O [cytoplasm] → ADP [cytoplasm] + Cadmium [periplasm] + H+ [cytoplasm] + Phosphate [cytoplasm]
   Genes: KPN_03835

135. cadmium (Cd+2) transport out via proton antiport (periplasm) (CD2t3pp)
   Cadmium [cytoplasm] + H+ [periplasm] → Cadmium [periplasm] + H+ [cytoplasm]
   Genes: KPN_00756 or KPN_04222

136. Cellobiose transport via ATP transporter (CELLBabc)
   ATP [cytoplasm] + cellobiose [extracellular] + H2O [cytoplasm] → ADP [cytoplasm] + cellobiose [cytoplasm] + H+ [cytoplasm] + Phosphate [cytoplasm]

137. L-Cysteinylglycine transport via diffusion (extracellular to periplasm) (CGLYtex)
   Cys-Gly [extracellular] ⇌ Cys-Gly [periplasm]
   Genes: KPN_00282 or KPN_02636 or KPN_02430 or KPN_00956 or KPN_01445

138. L-Cysteinylglycine (Cys-Gly) transport via ABC system (periplasm) (CGLYabcpp)
   ATP [cytoplasm] + Cys-Gly [periplasm] + H2O [cytoplasm] → ADP [cytoplasm] + Cys-Gly [cytoplasm] + H+ [cytoplasm] + Phosphate [cytoplasm]
   Genes: KPN_03896 and KPN_03895 and KPN_03899 and KPN_03898 and KPN_03897

139. choline transport via diffusion (extracellular to periplasm) (CHLtex)
   Choline [extracellular] ⇌ Choline [periplasm]
   Genes: KPN_00282 or KPN_02636 or KPN_02430 or KPN_00956 or KPN_01445

140. choline transport via ABC system (periplasm) (CHLabcpp)
   ATP [cytoplasm] + Choline [periplasm] + H2O [cytoplasm] → ADP [cytoplasm] + Choline [cytoplasm] + H+ [cytoplasm] + Phosphate [cytoplasm]
   Genes: KPN_02565 and KPN_02566 and KPN_02564 and KPN_02567

141. choline transport via proton symport (periplasm) (CHLt2pp)
   Choline [periplasm] + H+ [periplasm] → Choline [cytoplasm] + H+ [cytoplasm]
   Genes: KPN_01014 or KPN_00587

142. citrate transport via sodium symport (CITt4_1)
   Citrate [extracellular] + Sodium [extracellular] → Citrate [cytoplasm] + Sodium [cytoplasm]
   Genes: KPN_00033

143. chloride (Cl-1) transport via diffusion (extracellular to periplasm) (CLtex)
   Chloride [extracellular] ⇌ Chloride [periplasm]
   Genes: KPN_00282 or KPN_02636 or KPN_02430 or KPN_00956 or KPN_01445

144. chloride transport out via proton antiport (2:1) (periplasm) (CLt3_2pp)
   2 Chloride [periplasm] + H+ [cytoplasm] → 2 Chloride [cytoplasm] + H+ [periplasm]
   Genes: KPN_00170 or KPN_01576

145. CMP transport via diffusion (extracellular to periplasm) (CMPtex)
   CMP [extracellular] ⇌ CMP [periplasm]
   Genes: KPN_00282 or KPN_02636 or KPN_02430 or KPN_00956 or KPN_01445

146. CO2 transport via diffusion (extracellular to periplasm) (CO2tex)
   CO2 [extracellular] ⇌ CO2 [periplasm]
   Genes: KPN_00282 or KPN_02636 or KPN_02430 or KPN_00956 or KPN_01445

147. CO2 transporter via diffusion (periplasm) (CO2tpp)
   CO2 [periplasm] ⇌ CO2 [cytoplasm]
   Genes: KPN_SPONT

148. cobalt (Co+2) transport via diffusion (extracellular to periplasm) (COBALT2tex)
   Co2+ [extracellular] ⇌ Co2+ [periplasm]
   Genes: KPN_00282 or KPN_02636 or KPN_02430 or KPN_00956 or KPN_01445

149. cobalt transport in via permease (no H+) (COBALT2tpp)
   Co2+ [periplasm] → Co2+ [cytoplasm]
   Genes: KPN_03453 or KPN_04313

150. Cobalt (Co+2) ABC transporter (periplasm) (COBALT2abcpp)
   ATP [cytoplasm] + Co2+ [cytoplasm] + H2O [cytoplasm] → ADP [cytoplasm] + Co2+ [periplasm] + H+ [cytoplasm] + Phosphate [cytoplasm]
   Genes: KPN_03835

151. cobalt (Co+2) transport out via proton antiport (periplasm) (COBALT2t3pp)
   Co2+ [cytoplasm] + H+ [periplasm] → Co2+ [periplasm] + H+ [cytoplasm]
   Genes: KPN_04222 or KPN_00756

152. core oligosaccharide lipid A transport via ABC system (periplasm) (COLIPAabcpp)
   ATP [cytoplasm] + core oligosaccharide lipid A [cytoplasm] + H2O [cytoplasm] → ADP [cytoplasm] + core oligosaccharide lipid A [periplasm] + H+ [cytoplasm] + Phosphate [cytoplasm]
   Genes: KPN_00941

153. coprogen transport via ABC system (periplasm) (CPGNabcpp)
   ATP [cytoplasm] + coprogen [periplasm] + H2O [cytoplasm] → ADP [cytoplasm] + coprogen [cytoplasm] + H+ [cytoplasm] + Phosphate [cytoplasm]
   Genes: KPN_00166 and KPN_00167 and KPN_00168

154. D-carnitine transport via ABC system (periplasm) (CRNDabcpp)
   ATP [cytoplasm] + D-Carnitine [periplasm] + H2O [cytoplasm] → ADP [cytoplasm] + D-Carnitine [cytoplasm] + H+ [cytoplasm] + Phosphate [cytoplasm]
   Genes: KPN_03009 and KPN_03008 and KPN_03010

155. D-carnitine outward transport (H+ antiport) (CRNDt2rpp)
   D-Carnitine [periplasm] + H+ [periplasm] ⇌ D-Carnitine [cytoplasm] + H+ [cytoplasm]
   Genes: KPN_04503

156. L-carnitine transport via diffusion (extracellular to periplasm) (CRNtex)
   L-Carnitine [extracellular] ⇌ L-Carnitine [periplasm]
   Genes: KPN_00282 or KPN_02636 or KPN_02430 or KPN_00956 or KPN_01445

157. L-carnitine transport via ABC system (periplasm) (CRNabcpp)
   ATP [cytoplasm] + L-Carnitine [periplasm] + H2O [cytoplasm] → ADP [cytoplasm] + L-Carnitine [cytoplasm] + H+ [cytoplasm] + Phosphate [cytoplasm]
   Genes: KPN_03008 and KPN_03009 and KPN_03010

158. L-carnitine outward transport (H+ antiport) (CRNt2rpp)
   L-Carnitine [periplasm] + H+ [periplasm] ⇌ L-Carnitine [cytoplasm] + H+ [cytoplasm]
   Genes: KPN_04503

159. cytosine transport via diffusion (extracellular to periplasm) (CSNtex)
   Cytosine [extracellular] ⇌ Cytosine [periplasm]
   Genes: KPN_00282 or KPN_02636 or KPN_02430 or KPN_00956 or KPN_01445

160. cytosine transport in via proton symport (periplasm) (CSNt2pp)
   Cytosine [periplasm] + H+ [periplasm] → Cytosine [cytoplasm] + H+ [cytoplasm]
   Genes: KPN_00633

161. crotonobetaine transport via ABC system (periplasm) (CTBTabcpp)
   ATP [cytoplasm] + crotonobetaine [periplasm] + H2O [cytoplasm] → ADP [cytoplasm] + crotonobetaine [cytoplasm] + H+ [cytoplasm] + Phosphate [cytoplasm]
   Genes: KPN_03008 and KPN_03009 and KPN_03010

162. cronobetaine outward transport (H+ antiport) (CTBTt2rpp)
   crotonobetaine [periplasm] + H+ [periplasm] ⇌ crotonobetaine [cytoplasm] + H+ [cytoplasm]
   Genes: KPN_04503

163. Copper (Cu +1) ABC transporter (periplasm) (CU1abcpp), EC 3.6.3.54
   ATP [cytoplasm] + Cu+ [cytoplasm] + H2O [cytoplasm] → ADP [cytoplasm] + Cu+ [periplasm] + H+ [cytoplasm] + Phosphate [cytoplasm]
   Genes: KPN_00464

164. copper (Cu+1) transport via diffusion (extracellular to periplasm) (CUtex)
   Cu+ [extracellular] ⇌ Cu+ [periplasm]
   Genes: KPN_00282 or KPN_02636 or KPN_02430 or KPN_00956 or KPN_01445

165. copper (Cu+2) transport via diffusion (extracellular to periplasm) (CU2tex)
   Cu2+ [extracellular] ⇌ Cu2+ [periplasm]
   Genes: KPN_00282 or KPN_02636 or KPN_02430 or KPN_00956 or KPN_01445

166. copper transport in via permease (no H+) (CU2tpp)
   Cu2+ [periplasm] → Cu2+ [cytoplasm]
   Genes: KPN_03453

167. Copper (Cu+2) ABC transporter (periplasm) (CU2abcpp), EC 3.6.3, 3.6.3.4
   ATP [cytoplasm] + Cu2+ [cytoplasm] + H2O [cytoplasm] → ADP [cytoplasm] + Cu2+ [periplasm] + H+ [cytoplasm] + Phosphate [cytoplasm]
   Genes: KPN_03835

168. copper transport out via proton antiport (CUt3)
   Cu+ [cytoplasm] + H+ [extracellular] → Cu+ [extracellular] + H+ [cytoplasm]
   Genes: KPN_04738 and KPN_04736 and KPN_04737 and KPN_04739

169. Cyanide transport via diffusion (extracellular to periplasm) (CYANtex)
   Hydrogen cyanide [extracellular] ⇌ Hydrogen cyanide [periplasm]
   Genes: KPN_00282 or KPN_02636 or KPN_02430 or KPN_00956 or KPN_01445

170. Cyanate transport via diffusion (extracellular to periplasm) (CYNTtex)
   Cyanate [extracellular] ⇌ Cyanate [periplasm]
   Genes: KPN_00282 or KPN_02636 or KPN_02430 or KPN_00956 or KPN_01445

171. Cyanate transport via proton symport (periplasm) (CYNTt2pp)
   Cyanate [periplasm] + H+ [periplasm] → Cyanate [cytoplasm] + H+ [cytoplasm]
   Genes: KPN_02734

172. D-cysteine transport via diffusion (extracellular to periplasm) (CYSDtex)
   D-Cysteine [extracellular] ⇌ D-Cysteine [periplasm]
   Genes: KPN_00282 or KPN_02636 or KPN_02430 or KPN_00956 or KPN_01445

173. D-cysteine uptake via ABC system (periplasm) (CYSDabcpp)
   ATP [cytoplasm] + D-Cysteine [periplasm] + H2O [cytoplasm] → ADP [cytoplasm] + D-Cysteine [cytoplasm] + H+ [cytoplasm] + Phosphate [cytoplasm]

174. L-cysteine transport via diffusion (extracellular to periplasm) (CYStex)
   L-Cysteine [extracellular] ⇌ L-Cysteine [periplasm]
   Genes: KPN_00282 or KPN_02636 or KPN_02430 or KPN_00956 or KPN_01445

175. L-cysteine uptake via ABC system (periplasm) (CYSabcpp), EC 3.6.3.21
   ATP [cytoplasm] + L-Cysteine [periplasm] + H2O [cytoplasm] → ADP [cytoplasm] + L-Cysteine [cytoplasm] + H+ [cytoplasm] + Phosphate [cytoplasm]

176. L-cysteine export via ABC system (cytoplasm to periplasm) (CYSabc2pp), EC 3.6.3.21
   ATP [cytoplasm] + L-Cysteine [cytoplasm] + H2O [cytoplasm] → ADP [cytoplasm] + L-Cysteine [periplasm] + H+ [cytoplasm] + Phosphate [cytoplasm]
   Genes: KPN_00919 and KPN_00918

177. L-cysteine export via facilitated transport (CYStpp)
   L-Cysteine [cytoplasm] → L-Cysteine [periplasm]
   Genes: KPN_00233 or KPN_01622

178. cytochrome oxidase bd (ubiquinol-8: 2 protons) (periplasm) (CYTBDpp)
   2 H+ [cytoplasm] + 0.5 O2 [cytoplasm] + Ubiquinol-8 [cytoplasm] → H2O [cytoplasm] + 2 H+ [periplasm] + Ubiquinone-8 [cytoplasm]
   Genes: KPN_00737 and KPN_00736

179. cytochrome oxidase bo3 (ubiquinol-8: 4 protons) (periplasm) (CYTBO3_4pp)
   4 H+ [cytoplasm] + 0.5 O2 [cytoplasm] + Ubiquinol-8 [cytoplasm] → H2O [cytoplasm] + 4 H+ [periplasm] + Ubiquinone-8 [cytoplasm]
   Genes: KPN_00391 and KPN_00394 and KPN_00392 and KPN_00393

180. cytidine transport via diffusion (extracellular to periplasm) (CYTDtex)
   Cytidine [extracellular] ⇌ Cytidine [periplasm]
   Genes: KPN_00282 or KPN_02636 or KPN_02430 or KPN_00956 or KPN_01445

181. cytidine transport in via proton symport (periplasm) (CYTDt2pp)
   Cytidine [periplasm] + H+ [periplasm] → Cytidine [cytoplasm] + H+ [cytoplasm]
   Genes: KPN_03396 or KPN_02744

182. D-lactate transport via diffusion (extracellular to periplasm) (D_LACtex)
   D-Lactate [extracellular] ⇌ D-Lactate [periplasm]
   Genes: KPN_00282 or KPN_02636 or KPN_02430 or KPN_00956 or KPN_01445

183. D-lactate transport via proton symport (periplasm) (D_LACt2pp)
   H+ [periplasm] + D-Lactate [periplasm] ⇌ H+ [cytoplasm] + D-Lactate [cytoplasm]
   Genes: KPN_03947

184. diacetyl transport out via proton antiport (DACTt3)
   Diacetyl [cytoplasm] + H+ [extracellular] → Diacetyl [extracellular] + H+ [cytoplasm]

185. deoxyadenosine transport via diffusion (extracellular to periplasm) (DADNtex)
   Deoxyadenosine [extracellular] ⇌ Deoxyadenosine [periplasm]
   Genes: KPN_00363

186. deoxyadenosine transport in via proton symport (periplasm) (DADNt2pp)
   Deoxyadenosine [periplasm] + H+ [periplasm] → Deoxyadenosine [cytoplasm] + H+ [cytoplasm]
   Genes: KPN_02744 or KPN_03396

187. D-Alanine transport via diffusion (extracellular to periplasm) (DALAtex)
   D-Alanine [extracellular] ⇌ D-Alanine [periplasm]
   Genes: KPN_00282 or KPN_02636 or KPN_02430 or KPN_00956 or KPN_01445

188. D-alanine transport in via proton symport (periplasm) (DALAt2pp)
   D-Alanine [periplasm] + H+ [periplasm] → D-Alanine [cytoplasm] + H+ [cytoplasm]
   Genes: KPN_04601

189. dAMP transport via diffusion (extracellular to periplasm) (DAMPtex)
   dAMP [extracellular] ⇌ dAMP [periplasm]
   Genes: KPN_00282 or KPN_02636 or KPN_02430 or KPN_00956 or KPN_01445

190. 1,5-Diaminopentane transport via diffusion (extracellular to periplasm) (DAPtex)
   1,5-Diaminopentane [extracellular] ⇌ 1,5-Diaminopentane [periplasm]
   Genes: KPN_00282 or KPN_02636 or KPN_02430 or KPN_00956 or KPN_01445

191. Decanoate transport via diffusion (extracellular to periplasm) (DCAtex)
   Decanoate (n-C10:0) [periplasm] → Decanoate (n-C10:0) [extracellular]
   Genes: KPN_00282 or KPN_02636 or KPN_02430 or KPN_00956 or KPN_01445

192. dCMP transport via diffusion (extracellular to periplasm) (DCMPtex)
   dCMP [extracellular] ⇌ dCMP [periplasm]
   Genes: KPN_00282 or KPN_02636 or KPN_02430 or KPN_00956 or KPN_01445

193. deoxycytidine transport via diffusion (extracellular to periplasm) (DCYTtex)
   Deoxycytidine [extracellular] ⇌ Deoxycytidine [periplasm]
   Genes: KPN_00363

194. deoxycytidine transport in via proton symport (periplasm) (DCYTt2pp)
   Deoxycytidine [periplasm] + H+ [periplasm] → Deoxycytidine [cytoplasm] + H+ [cytoplasm]
   Genes: KPN_03396 or KPN_02744

195. Fatty acid (dodecanoate) transport via facilitated irreversible diffusion (extracellular to periplasm) (DDCAtexi)
   Dodecanoate (n-C12:0) [extracellular] → Dodecanoate (n-C12:0) [periplasm]
   Genes: KPN_02726

196. fatty-acid-CoA ligase (dodecanoate transport via vectoral Co-A coupling) (FACOAL120t2pp)
   ATP [cytoplasm] + Coenzyme A [cytoplasm] + Dodecanoate (n-C12:0) [periplasm] + H+ [periplasm] → AMP [cytoplasm] + Dodecanoyl-CoA (n-C12:0CoA) [cytoplasm] + H+ [cytoplasm] + Diphosphate [cytoplasm]
   Genes: KPN_02322

197. 2-dehydro-3-deoxy-D-gluconate transport via diffusion (extracellular to periplasm) (DDGLCNtex)
   2-Dehydro-3-deoxy-D-gluconate [extracellular] ⇌ 2-Dehydro-3-deoxy-D-gluconate [periplasm]
   Genes: KPN_00282 or KPN_02636 or KPN_02430 or KPN_00956 or KPN_01445

198. 2-dehydro-3-deoxy-D-gluconate transport via proton symport, reversible (periplasm) (DDGLCNt2rpp)
   2-Dehydro-3-deoxy-D-gluconate [periplasm] + H+ [periplasm] ⇌ 2-Dehydro-3-deoxy-D-gluconate [cytoplasm] + H+ [cytoplasm]
   Genes: KPN_01123

199. dGMP transport via diffusion (extracellular to periplasm) (DGMPtex)
   dGMP [extracellular] ⇌ dGMP [periplasm]
   Genes: KPN_00282 or KPN_02636 or KPN_02430 or KPN_00956 or KPN_01445

200. deoxyguanosine transport via diffusion (extracellular to periplasm) (DGSNtex)
   Deoxyguanosine [extracellular] ⇌ Deoxyguanosine [periplasm]
   Genes: KPN_00282 or KPN_02636 or KPN_02430 or KPN_00956 or KPN_01445

201. deoxyguanosine transport in via proton symport (periplasm) (DGSNt2pp)
   Deoxyguanosine [periplasm] + H+ [periplasm] → Deoxyguanosine [cytoplasm] + H+ [cytoplasm]
   Genes: KPN_03396

202. Dihydroxyacetone transport via diffusion (extracellular to periplasm) (DHAtex)
   Dihydroxyacetone [extracellular] ⇌ Dihydroxyacetone [periplasm]
   Genes: KPN_00282 or KPN_02636 or KPN_02430 or KPN_00956 or KPN_01445

203. Dihydroxyacetone transport via facilitated diffusion (periplasm) (DHAtpp)
   Dihydroxyacetone [periplasm] ⇌ Dihydroxyacetone [cytoplasm]

204. dIMP transport via diffusion (extracellular to periplasm) (DIMPtex)
   dIMP [extracellular] ⇌ dIMP [periplasm]
   Genes: KPN_00282 or KPN_02636 or KPN_02430 or KPN_00956 or KPN_01445

205. deoxyinosine transport via diffusion (extracellular to periplasm) (DINStex)
   Deoxyinosine [extracellular] ⇌ Deoxyinosine [periplasm]
   Genes: KPN_00282 or KPN_02636 or KPN_02430 or KPN_00956 or KPN_01445

206. deoxyinosine transport in via proton symport (periplasm) (DINSt2pp)
   Deoxyinosine [periplasm] + H+ [periplasm] → Deoxyinosine [cytoplasm] + H+ [cytoplasm]
   Genes: KPN_03396

207. Dimethyl sulfoxide transport via diffusion (extracellular to periplasm) (DMSOtex)
   Dimethyl sulfoxide [extracellular] ⇌ Dimethyl sulfoxide [periplasm]
   Genes: KPN_00282 or KPN_02636 or KPN_02430 or KPN_00956 or KPN_01445

208. Dimethyl sulfide transport via diffusion (extracellular to periplasm) (DMStex)
   Dimethyl sulfide [extracellular] ⇌ Dimethyl sulfide [periplasm]
   Genes: KPN_00282 or KPN_02636 or KPN_02430 or KPN_00956 or KPN_01445

209. dopamine transport via diffusion (extracellular to periplasm) (DOPAtex)
   Dopamine [extracellular] ⇌ Dopamine [periplasm]
   Genes: KPN_00282 or KPN_02636 or KPN_02430 or KPN_00956 or KPN_01445

210. DsbA protein reoxidation reaction (aerobic) (DSBAO1)
   periplasmic protein disulfide isomerase I (reduced) [periplasm] + Ubiquinone-8 [cytoplasm] → periplasmic protein disulfide isomerase I (oxidized) [periplasm] + Ubiquinol-8 [cytoplasm]
   Genes: KPN_04170 and KPN_02313

211. D-serine transport via diffusion (extracellular to periplasm) (DSERtex)
   D-Serine [extracellular] ⇌ D-Serine [periplasm]
   Genes: KPN_00282 or KPN_02636 or KPN_02430 or KPN_00956 or KPN_01445

212. D-serine transport in via proton symport (periplasm) (DSERt2pp)
   H+ [periplasm] + D-Serine [periplasm] → H+ [cytoplasm] + D-Serine [cytoplasm]
   Genes: KPN_04601

213. dTMP transport via diffusion (extracellular to periplasm) (DTMPtex)
   dTMP [extracellular] ⇌ dTMP [periplasm]
   Genes: KPN_00282 or KPN_02636 or KPN_02430 or KPN_00956 or KPN_01445

214. dUMP transport via diffusion (extracellular to periplasm) (DUMPtex)
   dUMP [extracellular] ⇌ dUMP [periplasm]
   Genes: KPN_00282 or KPN_02636 or KPN_02430 or KPN_00956 or KPN_01445

215. deoxyuridine transport via diffusion (extracellular to periplasm) (DURItex)
   Deoxyuridine [extracellular] ⇌ Deoxyuridine [periplasm]
   Genes: KPN_00363

216. deoxyuridine transport in via proton symport (periplasm) (DURIt2pp)
   Deoxyuridine [periplasm] + H+ [periplasm] → Deoxyuridine [cytoplasm] + H+ [cytoplasm]
   Genes: KPN_02744 or KPN_03396

217. enterobacterial common antigen transferase (flippase, cytoplasm to periplasm) (ECAtpp)
   Undecaprenyl-diphospho N-acetylglucosamine-N-acetylmannosaminuronate-N-acetamido-4,6-dideoxy-D-galactose [cytoplasm] → Undecaprenyl-diphospho N-acetylglucosamine-N-acetylmannosaminuronate-N-acetamido-4,6-dideoxy-D-galactose [periplasm]
   Genes: KPN_04292